Path2Models BMID000000141218: D-Arginine and D-ornithine metabolism
Organism: Burkholderia cenocepacia (strain AU 1054)
3 reactions and 1 gene.
The model assigns no subsystems; reactions are grouped by the KEGG pathway of their KEGG reaction, so a group may be only a fragment of its pathway. Arrows are two-way because the pipeline did not curate directions.

1. D-Arginine:2-oxoglutarate aminotransferase, EC 2.6.1.21
   D-argininium(1+) + a 2-oxocarboxylate <-> 5-guanidino-2-oxopentanoate + a D-amino acid  (intracellular)
   Genes: Bcen_2277

2. D-Ornithine:2-oxoglutarate aminotransferase, EC 2.6.1.21
   D-ornithinium(1+) + a 2-oxocarboxylate <-> 5-amino-2-oxopentanoic acid zwitterion + a D-amino acid  (intracellular)
   Genes: Bcen_2277

3. D-Ornithine:oxygen oxidoreductase (deaminating), EC 1.4.3.3
   NH4(+) + 5-amino-2-oxopentanoic acid zwitterion + hydrogen peroxide <-> D-ornithinium(1+) + H2O + dioxygen  (intracellular)
   Genes: Bcen_2277